mbry_add_from_modelseeddrf_1 (xinlia/BuildGEM): Taurine and hypotaurine metabolism
Organism: an organism or community that the file does not name
3 reactions and 4 genes.
The model file names no subsystems; reactions are grouped by the subsystem or pathway that their identifiers have in BiGG, VMH, KEGG or MetaCyc, so a group may be only a fragment of its pathway.

1. acetyl-CoA:phosphate acetyltransferase (rxn00173_c0), EC 2.3.1.8
   Phosphate + Acetyl-CoA → CoA + Acetylphosphate  (cytosol)
   Genes: B1812_RS11995 and B1812_RS05165

2. ATP:acetate phosphotransferase (rxn00225_c0), EC 2.7.2.1, 2.7.2.15
   ADP + Acetylphosphate → ATP + Acetate  (cytosol)
   Genes: B1812_RS12000

3. acetyl-phosphate:sulfite S-acetyltransferase (acyl-phosphate hydrolysing, 2-oxoethyl-forming) (rxn03923_c0), EC 2.3.3.15
   Phosphate + Sulfoacetaldehyde ⇌ Sulfite + Acetylphosphate  (cytosol)
   Genes: B1812_RS19550